Thiamine metabolism in Lactobacillus casei (strain BL23)
Subsystem of Path2Models BMID000000140353, a genome-scale metabolic model of Lactobacillus casei (strain BL23). It holds 12 reactions and 14 genes.
The model assigns no subsystems; reactions are grouped by the KEGG pathway of their KEGG reaction, so a group may be only a fragment of its pathway. Arrows are two-way because the pipeline did not curate directions.

1. ATP:thiamine-diphosphate phosphotransferase (MNXR55955_i), EC 2.7.4.15, 2.7.6.2
   Thiamin triphosphate + ADP ⇌ ATP + Thiamine diphosphate  (intracellular)
   Genes: LCABL_18340

2. ATP:thiamine diphosphotransferase (MNXR59170_i), EC 2.7.6.2
   H(+) + AMP + Thiamine diphosphate ⇌ ATP + Thiamine  (intracellular)
   Genes: LCABL_18340

3. Thiamin hydrolase (MNXR59331_i), EC 3.5.99.2
   H2O + Thiamine ⇌ H(+) + 4-amino-5-hydroxymethyl-2-methylpyrimidine + 5-(2-hydroxyethyl)-4-methylthiazole  (intracellular)
   Genes: LCABL_03130

4. ATP:4-amino-5-hydroxymethyl-2-methylpyrimidine 5-phosphotransferase (MNXR2985_i), EC 2.7.1.49
   H(+) + ADP + 4-amino-2-methyl-5-phosphonatomethylpyrimidine(2-) ⇌ ATP + 4-amino-5-hydroxymethyl-2-methylpyrimidine  (intracellular)
   Genes: LCABL_03170 or LCABL_07600 or MetaCyc_GCHL_309_MONOMER

5. ATP:4-methyl-5-(2-hydroxyethyl)-thiazole 2-phosphotransferase (MNXR2946_i), EC 2.7.1.50
   H(+) + ADP + 4-methyl-5-(2-phosphonatooxyethyl)thiazole(2-) ⇌ ATP + 5-(2-hydroxyethyl)-4-methylthiazole  (intracellular)
   Genes: LCABL_03150 or MetaCyc_GCHL_307_MONOMER

6. Thiamin-triphosphate phosphohydrolase (MNXR55944_i), EC 3.6.1.28
   Thiamin triphosphate + H2O ⇌ H(+) + Thiamine diphosphate + phosphate  (intracellular)
   Genes: LCABL_18340

7. ATP:thiamin-phosphate phosphotransferase (MNXR55959_i), EC 2.7.4.16
   ATP + thiamine(1+) monophosphate(2-) ⇌ ADP + Thiamine diphosphate  (intracellular)

8. L-cysteine:[ThiI] sulfurtransferase (MNXR48815_i), EC 2.8.1.7
   L-cysteine zwitterion + [Enzyme]-cysteine ⇌ L-alanine zwitterion + [Enzyme]-S-sulfanylcysteine  (intracellular)
   Genes: LCABL_14040 or LCABL_14780 or LCABL_15200

9. R07461 (MNXR17315_i)
   [Enzyme]-S-sulfanylcysteine + C15813 ⇌ C15814  (intracellular)
   Genes: LCABL_14790

10. ATP:4-amino-2-methyl-5-phosphomethylpyrimidine phosphotransferase (MNXR55840_i), EC 2.7.4.7
   2-Methyl-4-amino-5-hydroxymethylpyrimidine diphosphate + ADP ⇌ ATP + 4-amino-2-methyl-5-phosphonatomethylpyrimidine(2-)  (intracellular)
   Genes: LCABL_03170 or LCABL_07600 or MetaCyc_GCHL_309_MONOMER or MetaCyc_GCHL_744_MONOMER

11. 2-methyl-4-amino-5-hydroxymethylpyrimidine-diphosphate:4-methyl-5-(2-phosphoethyl)-thiazole 2-methyl-4-aminopyridine-5-methenyltransferase (MNXR55960_i), EC 2.5.1.3
   H(+) + 2-Methyl-4-amino-5-hydroxymethylpyrimidine diphosphate + 4-methyl-5-(2-phosphonatooxyethyl)thiazole(2-) ⇌ diphosphate(3-) + thiamine(1+) monophosphate(2-)  (intracellular)
   Genes: LCABL_03160 or MetaCyc_GCHL_308_MONOMER

12. 1-Deoxy-D-xylulose-5-phosphate pyruvate-lyase (carboxylating) (MNXR1819_i), EC 2.2.1.7
   H(+) + pyruvate + D-glyceraldehyde 3-phosphate ⇌ CO(2) + 1-deoxy-D-xylulose 5-phosphate(2-)  (intracellular)